One subsystem of SRR9205976.asm1 (Gibbons-Lab/2021_microbiome_course_data), a genome-scale metabolic model of an organism or community that the file does not name: 26 reactions and 21 genes.
The model file names no subsystems; reactions are grouped by the subsystem or pathway that their identifiers have in BiGG, VMH, KEGG or MetaCyc, so a group may be only a fragment of its pathway.

1. 4-aminobutyrate transaminase, EC 2.6.1.19
   4-Aminobutanoate + 2-Oxoglutarate -> L-Glutamate + Succinic semialdehyde  (cytosol)
   Genes: k141_38_320
   Rhea 23352, 23353; KEGG R01648; MetaNetX MNXR95186

2. Acetylornithine transaminase, EC 2.6.1.11
   N2-Acetyl-L-ornithine + 2-Oxoglutarate <-> N-Acetyl-L-glutamate 5-semialdehyde + L-Glutamate  (cytosol)
   Genes: k141_25_142 or k141_38_320
   Rhea 18049, 18050; KEGG R02283; MetaNetX MNXR95388

3. N-acetyl-g-glutamyl-phosphate reductase, EC 1.2.1.38
   N-Acetyl-L-glutamate 5-semialdehyde + NADP+ + Phosphate <-> N-Acetyl-L-glutamyl 5-phosphate + H+ + NADPH  (cytosol)
   Genes: k141_38_348
   Rhea 21588, 21589; KEGG R03443; MetaNetX MNXR95530

4. Glutamate 5-kinase, EC 2.7.2.11
   ATP + L-Glutamate -> ADP + L-Glutamate 5-phosphate  (cytosol)
   Genes: k141_7_63 or k141_7_64
   Rhea 14877, 14878; KEGG R00239; MetaNetX MNXR100277

5. Glutamate-5-semialdehyde dehydrogenase, EC 1.2.1.41
   L-Glutamate 5-phosphate + H+ + NADPH -> L-Glutamate 5-semialdehyde + NADP+ + Phosphate  (cytosol)
   Genes: k141_7_63
   Rhea 19541, 19542; KEGG R03313; MetaNetX MNXR99896

6. L-glutamate 5-semialdehyde dehydratase (spontaneous)
   L-Glutamate 5-semialdehyde -> 1-Pyrroline-5-carboxylate + H2O + H+  (cytosol)
   Genes: none (spontaneous)
   Rhea 28234, 28235; KEGG R03314; MetaNetX MNXR99897

7. Pyrroline-5-carboxylate reductase, EC 1.5.1.2
   1-Pyrroline-5-carboxylate + 2 H+ + NADPH -> NADP+ + L-Proline  (cytosol)
   Genes: k141_60_166
   Rhea 14109, 14110; KEGG R01251; MetaNetX MNXR102302

8. Ornithine cyclodeaminase, EC 4.3.1.12
   Ornithine <-> Ammonium + L-Proline  (cytosol)
   Genes: k141_38_340
   Rhea 24368, 24369; KEGG R00671; MetaNetX MNXR102218

9. Pyrroline-5-carboxylate reductase(nadh), EC 1.5.1.2, 1.5.99.8
   1-Pyrroline-5-carboxylate + 2 H+ + NADH -> NAD+ + L-Proline  (cytosol)
   Genes: k141_60_166
   Rhea 14105, 14106; KEGG R01248; MetaNetX MNXR102303

10. Ornithine transaminase, EC 2.6.1.13
   2-Oxoglutarate + Ornithine <-> L-Glutamate 5-semialdehyde + L-Glutamate  (cytosol)
   Genes: k141_25_142 or k141_38_320
   Rhea 25160, 25161; KEGG R00667; MetaNetX MNXR102220

11. Glutamate 5 semialdehyde dehydrogenase, EC 1.2.1.41
   L-Glutamate 5-phosphate + H+ + NADH -> L-Glutamate 5-semialdehyde + NAD+ + Phosphate  (cytosol)
   Genes: k141_7_63
   MetaNetX MNXR99898

12. Acetylglutamate kinase, EC 2.7.2.8
   N-Acetyl-L-glutamate + ATP -> N-Acetyl-L-glutamyl 5-phosphate + ADP  (cytosol)
   Genes: k141_38_318
   Rhea 14629, 14630; KEGG R02649; MetaNetX MNXR95256

13. Acetylornithine deacetylase, EC 3.5.1.14, 3.5.1.16
   N2-Acetyl-L-ornithine + H2O -> Acetate + Ornithine  (cytosol)
   Genes: k141_47_194
   Rhea 15941, 15942; KEGG R00669; MetaNetX MNXR95377

14. Ornithine carbamoyltransferase, EC 2.1.3.3
   Carbamoyl phosphate + Ornithine <-> L-Citrulline + H+ + Phosphate  (cytosol)
   Genes: k141_38_319 or k141_5_36
   Rhea 19513, 19514; KEGG R01398; MetaNetX MNXR102137

15. Argininosuccinate synthase, EC 6.3.4.5
   L-Aspartate + ATP + L-Citrulline -> AMP + N(omega)-(L-Arginino)succinate + H+ + Diphosphate  (cytosol)
   Genes: k141_38_316 or k141_38_349
   Rhea 10932, 10933; KEGG R01954; MetaNetX MNXR138060

16. Argininosuccinate lyase, EC 4.3.2.1
   N(omega)-(L-Arginino)succinate <-> L-Arginine + Fumarate  (cytosol)
   Genes: k141_38_316
   Rhea 24020, 24021; KEGG R01086; MetaNetX MNXR138059

17. Arginine decarboxylase, EC 4.1.1.19
   L-Arginine + H+ -> Agmatine + CO2  (cytosol)
   Genes: k141_60_70
   Rhea 17641, 17642; KEGG R00566; MetaNetX MNXR95940

18. Agmatinase, EC 3.5.3.11
   Agmatine + H2O -> Putrescine + Urea  (cytosol)
   Genes: k141_5_181
   Rhea 13929, 13930; KEGG R01157; MetaNetX MNXR95554

19. Putrescine Transaminase, EC 2.6.1.29, 2.6.1.82
   2-Oxoglutarate + Putrescine -> 4-Aminobutanal + L-Glutamate  (cytosol)
   Genes: k141_25_142
   Rhea 23816, 23817; KEGG R01155; MetaNetX MNXR103337

20. Arginine racemase
   L-Arginine <-> D-Arginine  (cytosol)
   Genes: k141_33_41

21. Ornithine Decarboxylase, EC 4.1.1.17
   H+ + Ornithine -> CO2 + Putrescine  (cytosol)
   Genes: k141_60_70
   Rhea 22964, 22965; KEGG R00670; MetaNetX MNXR102209

22. Aminopeptidase (pro-gly)
   H2O + L-Prolinylglycine -> Glycine + L-Proline  (cytosol)
   Genes: k141_39_13
   Rhea 28799, 28800; MetaNetX MNXR95829

23. Carbamoyl-phosphate synthase (glutamine-hydrolysing), EC 6.3.5.5
   2 ATP + L-Glutamine + H2O + Bicarbonate -> 2 ADP + Carbamoyl phosphate + L-Glutamate + 2 H+ + Phosphate  (cytosol)
   Genes: k141_5_36 or k141_5_43 or k141_5_44 or (k141_5_43 and k141_5_44)
   Rhea 18633, 18634; KEGG R00575; MetaNetX MNXR96485

24. L hydroxyproline reductase  NADP, EC 1.5.1.12, 1.5.1.2
   L 1 Pyrroline 3 hydroxy 5 carboxylate + 2 H+ + NADPH <-> Trans 4 Hydroxy L proline + NADP+  (cytosol)
   KEGG R03293; MetaNetX MNXR100699

25. L-1-pyrroline-3-hydroxy-5-carboxylate dehydrogenase, EC 1.2.1.88, 1.5.1.12
   L 1 Pyrroline 3 hydroxy 5 carboxylate + 2 H2O + NAD+ -> L erythro 4 Hydroxyglutamate + H+ + NADH  (cytosol)
   Rhea 31155, 31156; KEGG R04444; MetaNetX MNXR102616

26. L erythro 4 Hydroxyglutamate2 oxoglutarate aminotransferase, EC 2.6.1.23
   2-Oxoglutarate + L erythro 4 Hydroxyglutamate -> 4 Hydroxy 2 oxoglutarate + L-Glutamate  (cytosol)
   Genes: k141_44_24 or k141_5_157
   MetaNetX MNXR97908

Genes: k141_38_320, k141_38_318, k141_47_194, k141_25_142, k141_5_181, k141_38_348, k141_39_13, k141_60_70, k141_33_41, k141_38_316, k141_38_349, k141_5_36, k141_5_43, k141_5_44, k141_44_24, k141_5_157, k141_7_63, k141_7_64, k141_38_319, k141_38_340, k141_60_166

Subsystem: Arginine and proline metabolism